One subsystem of tarmodelcandida_based on seq (hongzhonglu/AlphaGEM), a genome-scale metabolic model of an organism or community that the file does not name: 13 reactions and 10 genes.

- ATP + PRPP → 5-phosphoribosyl-ATP + diphosphate in the cytosol. ATP phosphoribosyltransferase (EC 2.4.2.17), encoded by P46586.
- 5-phosphoribosyl-ATP + H2O → 1-(5-phosphoribosyl)-5'-AMP + diphosphate + H+ in the cytosol. phosphoribosyl-ATP pyrophosphatase (EC 1.1.1.23, 3.5.4.19, 3.6.1.31), encoded by A0A1D8PKY7.
- 1-(5-phosphoribosyl)-5'-AMP + H2O → 1-(5-phospho-D-ribosyl)-5-[(5-phospho-D-ribosylamino)methylideneamino]imidazole-4-carboxamide in the cytosol. phosphoribosyl-AMP cyclohydrolase (EC 1.1.1.23, 3.5.4.19, 3.6.1.31), encoded by A0A1D8PKY7. PMID 7049842.
- 1-(5-phospho-D-ribosyl)-5-[(5-phospho-D-ribosylamino)methylideneamino]imidazole-4-carboxamide → 5-[(5-phospho-1-deoxy-D-ribulos-1-ylamino)methylideneamino]-1-(5-phospho-D-ribosyl)imidazole-4-carboxamide in the cytosol. 1-(5-phosphoribosyl)-5-[(5-phosphoribosylamino)methylideneamino)imidazole-4-carboxamide isomerase (EC 5.3.1.16), encoded by A0A1D8PMD0.
- 5-[(5-phospho-1-deoxy-D-ribulos-1-ylamino)methylideneamino]-1-(5-phospho-D-ribosyl)imidazole-4-carboxamide + L-glutamine → AICAR + D-erythro-1-(imidazol-4-yl)glycerol 3-phosphate + H+ + L-glutamate in the cytosol. Imidazole-glycerol-3-phosphate synthase (EC 2.4.2.-, 4.1.3.-), encoded by A0A1D8PRE9.
- D-erythro-1-(imidazol-4-yl)glycerol 3-phosphate → 3-(imidazol-4-yl)-2-oxopropyl dihydrogen phosphate + H2O in the cytosol. imidazoleglycerol-phosphate dehydratase (EC 4.2.1.19), encoded by Q59LL5.
- 3-(imidazol-4-yl)-2-oxopropyl dihydrogen phosphate + L-glutamate → 2-oxoglutarate + L-histidinol phosphate in the cytosol. histidinol-phosphate transaminase (EC 2.6.1.9), encoded by A0A1D8PL37.
- H2O + L-histidinol phosphate → L-histidinol + phosphate in the cytosol. histidinol-phosphatase (EC 3.1.3.15), encoded by Q59R21.
- H2O + L-histidinol + 2 NAD → 3 H+ + L-histidine + 2 NADH in the cytosol. histidinol dehydrogenase (EC 1.1.1.23, 3.5.4.19, 3.6.1.31), encoded by A0A1D8PKY7.
- L-histidine + S-adenosyl-L-methionine → H+ + N(pros)-methyl-L-histidine + S-adenosyl-L-homocysteine in the cytosol. hnRNP arginine N-methyltransferase (EC 2.1.1.-), encoded by Q5A943. PMID 8647869. MetaNetX ID curated (PR #220)
- S-adenosyl-L-methionine + carnosine ⇌ H+ + S-adenosyl-L-homocysteine + anserine in the cytosol. S-adenosyl-L-methionine:carnosine N-methyltransferase (EC 2.1.1.22), encoded by Q59X87. added after new annotation (PR #142)
- H2O + raffinose → D-fructose + melibiose in the extracellular space. raffinose invertase, no gene assigned. PMID 4967422. model.S(612,2007) curated (PR #222)
- H2O + NAD + Imidazole-4-acetaldehyde ⇌ 2 H+ + NADH + Imidazole-4-acetate in the cytosol. Imidazole acetaldehyde:NAD+ oxidoreductase (EC 1.2.1.3), encoded by A0A1D8PC76. added after new annotation (PR #142) | model.S(601,3660) curated (PR #222)

Subsystem: Histidine metabolism